MGYG000317366.gff (ParkinsonLab/ChickenGIT_modeling): indole-3-acetate biosynthesis IV (bacteria)
Organism: an organism or community that the file does not name
8 reactions and 1 gene.

- H2O + Acetamide => Acetate + NH3 in the cytosol. Acetamide amidohydrolase (EC 3.5.1.4), encoded by MGYG000317366_1_50247_48787.
- H2O + H+ + 2-Phenylacetamide => NH3 + PACT in the cytosol. 2-phenylacetamide amidohydrolase (EC 3.5.1.4), encoded by MGYG000317366_1_50247_48787.
- H2O + Indole-3-acetamide => NH3 + Indoleacetate in the cytosol. Indole-3-acetamide amidohydrolase (EC 3.5.1.4), encoded by MGYG000317366_1_50247_48787.
- H2O + 4-Guanidinobutanamide => NH3 + 4-Guanidinobutanoate in the cytosol. 4-Guanidinobutanamide amidohydrolase (EC 3.5.1.4), encoded by MGYG000317366_1_50247_48787.
- H2O + Acrylamide => NH3 + Acrylate in the cytosol. AMID5 (EC 3.5.1.4), encoded by MGYG000317366_1_50247_48787.
- H2O + Benzamide => NH3 + Benzoate in the cytosol. Acylamide aminohydrolase (EC 3.5.1.4), encoded by MGYG000317366_1_50247_48787.
- H2O + Monocarboxylic acid amide => NH3 + Carboxylic acid in the cytosol. Monocarboxylic acid amide amidohydrolase (EC 3.5.1.4), encoded by MGYG000317366_1_50247_48787.
- H2O + Nicotinamide => NH3 + Niacin in the cytosol. Nicotinamidase (EC 3.5.1.4), encoded by MGYG000317366_1_50247_48787.